De Novo Triacylglycerol Biosynthesis TG(10:0/i-17:0/i-21:0) (SMP0108895, PW109938)

Organism: Bos taurus
Category: Metabolic
Propagated by homology from PW033132

Steps:
1. NADH + Dihydroxyacetone phosphate + Hydrogen Ion => NAD + Glycerol 3-phosphate; catalyst: Glycerol-3-phosphate dehydrogenase [NAD(+)], cytoplasmic (GPD1)
2. Decanoyl-CoA + Glycerol 3-phosphate => Coenzyme A + LPA(10:0/0:0); catalyst: Dihydroxyacetone phosphate acyltransferase (GNPAT)
3. Transport: LPA(10:0/0:0) [Mitochondrial Outer Membrane] => LPA(10:0/0:0) [Endoplasmic Reticulum Membrane]
4. Isoheptadecanoyl-CoA + LPA(10:0/0:0) => Coenzyme A + PA(10:0/i-17:0); catalyst: 1-acyl-sn-glycerol-3-phosphate acyltransferase alpha (AGPAT1)
5. PA(10:0/i-17:0) + Water => DG(10:0/i-17:0/0:0) + Phosphate; catalyst: Lipin 1 (LPIN1)
6. Isoheneicosanoyl-CoA + DG(10:0/i-17:0/0:0) => Coenzyme A + TG(10:0/i-17:0/i-21:0); catalyst: Diacylglycerol O-acyltransferase 1 (DGAT1)

Linked pathways:
Glycolysis via Dihydroxyacetone phosphate

Proteins:
Glycerol-3-phosphate dehydrogenase [NAD(+)], cytoplasmic (GPD1, Q5EA88); Dihydroxyacetone phosphate acyltransferase (GNPAT, A4IF87); Lipin 1 (LPIN1, E1BPE8); Diacylglycerol O-acyltransferase 1 (DGAT1, Q8MK44); 1-acyl-sn-glycerol-3-phosphate acyltransferase alpha (AGPAT1, Q95JH2)

Metabolites:
Coenzyme A; DG(10:0/i-17:0/0:0); Decanoyl-CoA; Dihydroxyacetone phosphate; Glycerol 3-phosphate; Hydrogen Ion; Isoheneicosanoyl-CoA; Isoheptadecanoyl-CoA; LPA(10:0/0:0); NAD; NADH; PA(10:0/i-17:0); Phosphate; TG(10:0/i-17:0/i-21:0); Water

Summary:
A triglyceride (TG, triacylglycerol, TAG, or triacylglyceride) is an ester derived from glycerol and three fatty acids. Triglycerides are the main constituents of body fat in humans and other animals, as well as vegetable fat. They are also present in the blood to enable the bidirectional transference of adipose fat and blood glucose from the liver, and are a major component of human skin oils (Wikipedia). De novo biosynthesis of triglycerides is also known as the phosphatidic acid pathway, and it is mainly associated with the liver and adipose tissue. All membrane-localized enzymes are coloured dark green in the image. First, dihydroxyacetone phosphate (or glycerone phosphate) from glycolysis is used by the cytosolic enzyme glycerol-3-phosphate dehydrogenase [NAD(+)] to synthesize sn-glycerol 3-phosphate. Second, the mitochondrial outer membrane enzyme glycerol-3-phosphate acyltransferase esterifies an acyl-group to the sn-1 position of sn-glycerol 3-phosphate to form 1-acyl-sn-glycerol 3-phosphate (lysophosphatidic acid or LPA). The next three steps are localized to the endoplasmic reticulum membrane. The enzyme 1-acyl-sn-glycerol-3-phosphate acyltransferase converts LPA into phosphatidic acid (1,2-diacyl-sn-glycerol 3-phosphate) by esterifying an acyl-group to the sn-2 position of the glycerol backbone. Next, magnesium-dependent phosphatidate phosphatase catalyzes the conversion of phosphatidic acid into diacylglycerol. Last, the enzyme diacylglycerol O-acyltransferase synthesizes triacylglycerol from diacylglycerol and a fatty acyl-CoA.

References:
PMID 8944226